Reactions with no subsystem in an organism or community that the file does not name (part 4 of 6)
Subsystem of Hyphomicrobium (asaldivar93/cobra), a genome-scale metabolic model of an organism or community that the file does not name. It holds 1139 reactions and 2663 genes.

536. _RXN_7800
   H+ + 3-Carboxy-4-methyl-2-oxopentanoate -> 4-Methyl-2-oxopentanoate + CO2  (cytosol)
   Genes: YCL018W or AT5G14200 or G-9234 or G-10405 or G-16018 or G6986 or EG11577

537. _RXN_2425
   (E)-3,4-dehydroadipoyl-CoA + H2O <-> (3S)-3-Hydroxyadipyl-CoA  (cytosol)
   Genes: G-12264

538. _RXN_2424
   3'-phosphoadenosine 5'-{3-[(3R)-4-({3-[(2-{[(3Z)-5-carboxypent-3-enoyl]sulfanyl}ethyl)amino]-3-oxopropyl}amino)-3-hydroxy-2,2-dimethyl-4-oxobutyl] dihydrogen diphosphate} <-> (E)-3,4-dehydroadipoyl-CoA  (cytosol)

539. _L_LACTATE_DEHYDROGENASE_RXN
   Pyruvate + NADH + H+ <-> L-Lactate + NAD+  (cytosol)
   Genes: G-214 or G-152 or G-6661 or G-9036 or G-9948 or G-9976

540. _PYRUVATE_CARBOXYLASE_RXN
   Pyruvate + Bicarbonate + ATP -> H+ + Oxaloacetate + ADP + Phosphate  (cytosol)
   Genes: G-7701 or G-11109 or G-11110 or G-10390 or G-11108 or G-11107 or HS10697

541. _ACETOLACTSYN_RXN
   H+ + 2 Pyruvate -> (S)-2-Acetolactate + CO2  (cytosol)
   Genes: G-6663 or G-9238 or G-9236 or G-11666 or G-34518 or G-34519 or EG10501 or G8221 or EG10502 or EG10494 or EG10499 or EG10500

542. _ACETOLACTREDUCTOISOM_RXN
   (S)-2-Acetolactate + NADPH + H+ -> (R)-2,3-Dihydroxy-3-methylbutanoate + NADP+  (cytosol)
   Genes: G-34522 or EG10495

543. _DIHYDROXYISOVALDEHYDRAT_RXN
   (R)-2,3-Dihydroxy-3-methylbutanoate -> 3-Methyl-2-oxobutanoate + H2O  (cytosol)
   Genes: G-9240 or G-34523 or EG10496

544. _3_CH3_2_OXOBUTANOATE_OH_CH3_XFER_RXN
   3-Methyl-2-oxobutanoate + 5,10-Methylenetetrahydrofolate + H2O <-> 2-Dehydropantoate + 5,6,7,8-Tetrahydrofolate  (cytosol)
   Genes: AT2G46110 or AT3G61530 or YBR176W or EG11675

545. _2_DEHYDROPANTOATE_REDUCT_RXN
   H+ + 2-Dehydropantoate + NADPH <-> (R)-Pantoate + NADP+  (cytosol)
   Genes: G-16015 or EG10495 or G6239

546. _PANTOATE_BETA_ALANINE_LIG_RXN
   Beta-Alanine + (R)-Pantoate + ATP -> H+ + (R)-Pantothenate + Diphosphate + AMP  (cytosol)
   Genes: G-7143 or AT5G48840 or YIL145C or EG11746

547. _PANTOTHENATE_KIN_RXN
   (R)-Pantothenate + ATP <-> H+ + D-4'-Phosphopantothenate + ADP  (cytosol)
   Genes: AT1G60440 or AT4G32180 or YDR531W or HS07852 or HS04372 or HS13177 or HS08249 or HP0862 or EG10922

548. _RXN_7643
   3-Methyl-2-oxobutanoate + H+ -> 2 methylpropanal + CO2  (cytosol)
   Genes: G-10082 or YGR087C or YLR134W or YLR044C

549. _RXN_7657
   H+ + 2 methylpropanal + NADH <-> Isobutyl alcohol + NAD+  (cytosol)
   Genes: YDL168W or YOL086C or YMR303C or YMR083W or YGL256W or YBR145W

550. _ACETOLACTATE_DECARBOXYLASE_RXN
   H+ + (S)-2-Acetolactate -> R Acetoin + CO2  (cytosol)
   Genes: G-6681 or G-6682 or G-15409

551. _RXN_12735
   (4S)-4-hydroxy-2-ketohexanoate <-> Pyruvate + Propanal  (cytosol)
   Genes: G-14734 or G-14748 or G185E-7811

552. _RXN_13198
   Propanal + NADH + H+ -> 1-Propanol + NAD+  (cytosol)
   Genes: STM2052 or G3O-32155

553. _RXN_12736
   Propanal + CoA + NAD+ -> Propanoyl-CoA + NADH + H+  (cytosol)
   Genes: G-14733 or G-14749 or G185E-7812 or STM2051

554. _VALINE_PYRUVATE_AMINOTRANSFER_RXN
   Pyruvate + L-Valine -> L-Alanine + 3-Methyl-2-oxobutanoate  (cytosol)
   Genes: EG10107

555. _RXN0_882
   2-C-methyl-D-erythritol 2,4-cyclodiphosphate + H+ + 2 Reduced ferredoxin -> 1-hydroxy-2-methyl-2-(E)-butenyl 4-diphosphate + 2 Oxidized ferredoxin + H2O  (cytosol)
   Genes: AT5G60600

556. _FERREDOXIN__NITRITE_REDUCTASE_RXN
   Nitrite + 8 H+ + 6 Reduced ferredoxin -> Ammonia + 6 Oxidized ferredoxin + 2 H2O  (cytosol)
   Genes: SYNPCC7942_1240

557. _1772_RXN
   Nitrate + 2 H+ + 2 Reduced ferredoxin -> Nitrite + 2 Oxidized ferredoxin + H2O  (cytosol)
   Genes: G-10230 or G-10231

558. _TOLUENE_SIDE_CHAIN_MONOOXYGENASE_RXN
   O2 + 2 H+ + 2 Reduced ferredoxin + Toluene -> Benzyl alcohol + 2 Oxidized ferredoxin + H2O  (cytosol)
   Genes: G-2062 or G-1842

559. _BENZYL_ALC_DEHYDROGENASE_RXN
   Benzyl alcohol + NAD+ <-> H+ + Benzaldehyde + NADH  (cytosol)
   Genes: G-2063

560. _BENZALDEHYDE_DEHYDROGENASE_NAD__RXN
   Benzaldehyde + H2O + NAD+ -> Benzoate + NADH + 2 H+  (cytosol)
   Genes: G-2065 or G-1841 or G-11841 or AT1G04580

561. _BENZOATE_12_DIOXYGENASE_RXN
   Benzoate + NADH + H+ + O2 -> Cis-1,2-Dihydroxycyclohexa-3,5-diene-1-carboxylate + NAD+  (cytosol)
   Genes: G-2083 or G-2081 or G-2082 or G-10986 or G-10984 or G-10985

562. _13125_RXN
   Cis-1,2-Dihydroxycyclohexa-3,5-diene-1-carboxylate + NAD+ -> Catechol + CO2 + NADH  (cytosol)
   Genes: G-2084 or G-10983

563. _CATECHOL_23_DIOXYGENASE_RXN
   Catechol + O2 -> 2-Hydroxymuconate semialdehyde + H+  (cytosol)
   Genes: G-2481

564. _RXN_8527
   2-Hydroxymuconate semialdehyde + H2O + NAD+ -> 2-Hydroxymuconate + NADH + 2 H+  (cytosol)
   Genes: G-2482 or G-11543

565. _RXN_8529
   2-Hydroxymuconate <-> (3E)-2-oxohex-3-enedioic acid  (cytosol)
   Genes: G-9772 or G-11544 or G-11245

566. _41177_RXN
   (3E)-2-oxohex-3-enedioic acid + H+ -> (2Z)-2-hydroxypenta-2,4-dienoic acid + CO2  (cytosol)
   Genes: G-9773 or G-10165 or G-11252 or G-11545 or G-11246

567. _2_OXOPENT_4_ENOATE_HYDRATASE_RXN
   (2Z)-2-hydroxypenta-2,4-dienoic acid + H2O -> (4S)-4-hydroxy-2-ketopentanoate  (cytosol)
   Genes: G-2483 or G-519 or G-8867 or G-11247 or G-15004 or M013

568. _3719_RXN
   2-Hydroxymuconate semialdehyde + H2O -> (2Z)-2-hydroxypenta-2,4-dienoic acid + Formate + H+  (cytosol)
   Genes: G-9776

569. _CATECHOL_12_DIOXYGENASE_RXN
   Catechol + O2 -> 2 H+ + Cis,cis-Muconate  (cytosol)
   Genes: G-2485 or G-11012 or G-11205

570. _MUCONATE_CYCLOISOMERASE_RXN
   H+ + Cis,cis-Muconate <-> (+)-Muconolactone  (cytosol)
   Genes: G-2486 or G-11013 or G-11206

571. _MUCONOLACTONE_DELTA_ISOMERASE_RXN
   (+)-Muconolactone -> 5-Oxo-4,5-dihydrofuran-2-acetate  (cytosol)
   Genes: G-2487 or G-11207 or G-11218

572. _3_OXOADIPATE_ENOL_LACTONASE_RXN
   H2O + 5-Oxo-4,5-dihydrofuran-2-acetate -> H+ + 3-Oxoadipate  (cytosol)
   Genes: G-2289

573. _FLAVONADPREDUCT_RXN
   NADP+ + Flavodoxin (reduced) - obsolete <-> Flavodoxin (oxidized) - obsolete + NADPH + H+  (cytosol)
   Genes: SYNPCC7942_0978 or EG10628

574. _PDXJ_RXN
   1-Amino-3-(phosphohydroxy)propan-2-one + 1-deoxy-D-xylulose 5-phosphate -> H+ + Pyridoxine 5'-phosphate + Phosphate + 2 H2O  (cytosol)
   Genes: EG10693

575. _PNPOXI_RXN
   O2 + Pyridoxine 5'-phosphate -> Hydrogen peroxide + Pyridoxal 5'-phosphate  (cytosol)
   Genes: G-15540 or YBR035C or HS03105 or EG11487

576. _H2PTEROATESYNTH_RXN
   6-hydroxymethyl-dihydropterin pyrophosphate + 4-Aminobenzoate -> 4-{[(2-amino-4-oxo-3,4,7,8-tetrahydropteridin-6-yl)methyl]amino}benzoate + Diphosphate  (cytosol)
   Genes: G-6819 or G-34502 or EG50011

577. _GLUTAMIDOTRANS_RXN
   5-[(5-phospho-1-deoxyribulos-1-ylamino)methylideneamino]-1-(5-phosphoribosyl)imidazole-4-carboxamide + L-Glutamine -> H+ + L-Glutamate + D-erythro-1-(Imidazol-4-yl)glycerol 3-phosphate + 5-Amino-1-(5-Phospho-D-ribosyl)imidazole-4-carboxamide  (cytosol)
   Genes: EG10450 or EG10448 or AT4G26900 or G-219 or G-220

578. _IMIDPHOSDEHYD_RXN
   D-erythro-1-(Imidazol-4-yl)glycerol 3-phosphate -> 3-(Imidazol-4-yl)-2-oxopropyl phosphate + H2O  (cytosol)
   Genes: G-211 or AT3G22425 or EG10445

579. _PRPPAMIDOTRANS_RXN
   5-Phospho-alpha-D-ribose 1-diphosphate + L-Glutamine + H2O -> 5-Phospho-beta-D-ribosylamine + Diphosphate + L-Glutamate  (cytosol)
   Genes: YMR300C or HS05157 or EG10794

580. _NAD_SYNTH_GLN_RXN
   ATP + Deamino-NAD+ + L-Glutamine + H2O -> H+ + L-Glutamate + AMP + Diphosphate + NAD+  (cytosol)
   Genes: YHR074W or HS10587 or EG10663

581. _GLUTAMINE__TRNA_LIGASE_RXN
   TRNA(Gln) + L-Glutamine + ATP <-> L-Glutaminyl-tRNA(Gln) + Diphosphate + AMP  (cytosol)
   Genes: G-10742 or EG10390

582. _RXN_19342
   cob(II)inamide + a <-> [corrinoid adenosyltranferase]-cob(II)inamide  (cytosol)
   Genes: G-10061 or G-11346

583. _RXN_19338
   2 [corrinoid adenosyltranferase]-cob(II)inamide + FADH2 <-> 2 [corrinoid adenosyltranferase]-cob(I)inamide + FAD + 2 H+  (cytosol)
   Genes: G-10061 or G-11346

584. _RXN_19343
   2 ATP + 2 [corrinoid adenosyltranferase]-cob(I)inamide -> 2 5'-deoxy-5'-adenosylcobinamide + 2 a + 2 Inorganic triphosphate  (cytosol)
   Genes: G-10061 or G-11346

585. _RXN_16259
   (2S,3S,4R,5R,6R)-5-acetamido-6-({[({[(2R,3S,4R,5R)-5-(2,4-dioxo-3,4-dihydropyrimidin-1(2H)-yl)-3,4-dihydroxytetrahydrofuran-2-yl]methoxy}phosphinato)oxy]phosphinato}oxy)-3,4-dihydroxytetrahydro-2H-pyran-2-carboxylate <-> DZOGQXKQLXAPND-ALERELDYSA-N  (cytosol)
   Genes: G-10027

586. _RXN_13252
   UDP-N-acetyl-D-glucosamine -> UDP-2-acetamido-2,6-dideoxy-alpha-D-xylo-hex-4-ulose + H2O  (cytosol)
   Genes: G-15102 or G-15121 or G-17659 or G-54972

587. _RXN_14769
   UDP-2-acetamido-2,6-dideoxy-alpha-D-xylo-hex-4-ulose + NADH + H+ <-> CPD-15648 + NAD+  (cytosol)
   Genes: G-17661

588. _RXN_14767
   UDP-2-acetamido-2,6-dideoxy-alpha-D-xylo-hex-4-ulose + NADH + H+ <-> CPD-15647 + NAD+  (cytosol)
   Genes: G-17660 or G-27203

589. _RXN_9998
   UDP-N-acetyl-D-glucosamine -> UDP-2-acetamido-2,6-dideoxy-beta-L-arabino-hex-4-ulose + H2O  (cytosol)
   Genes: HP0840 or G-17655 or G-17668 or G-44216

590. _RXN_14759
   UDP-2-acetamido-2,6-dideoxy-beta-L-arabino-hex-4-ulose <-> UDP-2-acetamido-2,6-dideoxy-beta-L-lyxo-hex-4-ulose  (cytosol)
   Genes: G-17656 or G-17663

591. _RXN_14763
   UDP-2-acetamido-2,6-dideoxy-beta-L-lyxo-hex-4-ulose + NADH + H+ <-> CPD-15645 + NAD+  (cytosol)
   Genes: G-17663

592. _RXN_14764
   CPD-15645 <-> CPD-15646  (cytosol)
   Genes: G-17662

593. _RXN_14760
   UDP-2-acetamido-2,6-dideoxy-beta-L-lyxo-hex-4-ulose + NADH + H+ <-> INJACODUUNZJCO-GOGQOHCTSA-L + NAD+  (cytosol)
   Genes: G-17656

594. _RXN_14761
   INJACODUUNZJCO-GOGQOHCTSA-L <-> INJACODUUNZJCO-NAGKVERXSA-L  (cytosol)
   Genes: G-17657

595. _NICOTINATEPRIBOSYLTRANS_RXN
   Nicotinate + 5-Phospho-alpha-D-ribose 1-diphosphate + ATP + H2O -> Nicotinate D-ribonucleotide + Diphosphate + ADP + Phosphate  (cytosol)
   Genes: YOR209C or EG10742

596. _NICONUCADENYLYLTRAN_RXN
   Nicotinate D-ribonucleotide + ATP + H+ <-> Deamino-NAD+ + Diphosphate  (cytosol)
   Genes: YGR010W or YLR328W or HS10701 or HS08173 or HS08953 or G6350

597. _NAD_SYNTH_NH3_RXN
   Ammonia + ATP + Deamino-NAD+ -> H+ + AMP + Diphosphate + NAD+  (cytosol)
   Genes: EG10663

598. _FRUCTOSE_6_PHOSPHATE_PHOSPHOKETOLASE_RXN
   Phosphate + Beta-D-Fructose 6-phosphate -> H2O + D-Erythrose 4-phosphate + Acetyl phosphate  (cytosol)
   Genes: G-9716 or G-9717 or G-9941

599. _MANNPISOM_RXN
   Beta-D-Fructose 6-phosphate <-> D-mannopyranose 6-phosphate  (cytosol)
   Genes: G-10181 or G-10182 or G-58750 or EG10566

600. _PHOSMANMUT_RXN
   D-mannopyranose 6-phosphate <-> 1-O-phosphono-alpha-D-mannopyranose  (cytosol)
   Genes: G-151 or G-10180 or AT2G45790 or G-43921 or EG10162

601. _27713_RXN
   H+ + 1-O-phosphono-alpha-D-mannopyranose + GTP <-> GDP-D-mannose + Diphosphate  (cytosol)
   Genes: AT2G39770 or G-10182 or G-10184 or G-10181 or EG10161

602. _GDPMANDEHYDRA_RXN
   GDP-D-mannose -> GDP-4-dehydro-6-deoxy-D-mannose + H2O  (cytosol)
   Genes: AT3G51160 or G-9848 or G-9852 or G-10340 or G-10345 or G-43700 or EG11787

603. _GDP_6_DEOXY_D_TALOSE_4_DEHYDROGENASE_RXN
   GDP-4-dehydro-6-deoxy-D-mannose + NADH + H+ <-> GDP-6-deoxy-D-talose + NAD+  (cytosol)
   Genes: G-10341

604. _GDP_4_DEHYDRO_D_RHAMNOSE_REDUCTASE_RXN
   GDP-4-dehydro-6-deoxy-D-mannose + NADH + H+ <-> GDP-6-deoxy-D-mannose + NAD+  (cytosol)
   Genes: G-9851 or G-9853

605. _FCLEPIM_RXN
   GDP-4-dehydro-6-deoxy-D-mannose <-> GDP-4-dehydro-beta-L-fucose  (cytosol)
   Genes: AT1G73250 or EG11788

606. _FCLREDUCT_RXN
   GDP-4-dehydro-beta-L-fucose + NADPH + H+ <-> GDP-beta-L-fucose + NADP+  (cytosol)
   Genes: AT1G73250 or EG11788

607. _BM_Carbohydrates
   2e-06 GDP-D-mannose + 0.000448 Glycogen + 2.6e-05 Sucrose -> Carbohydrates  (cytosol)

608. _SUCROSE_PHOSPHATE_SYNTHASE_RXN
   UDPglucose + Beta-D-Fructose 6-phosphate -> 6-O-Phosphonosucrose + UDP + H+  (cytosol)
   Genes: G-17675 or G-17674 or G-17673

609. _SUCROSE_PHOSPHATASE_RXN
   6-O-Phosphonosucrose + H2O -> Sucrose + Phosphate  (cytosol)
   Genes: G-17676 or G-17673

610. _SUCROSE_PHOSPHORYLASE_RXN
   Sucrose + Phosphate -> Beta-D-fructose + 1-O-phosphono-alpha-D-glucopyranose  (cytosol)
   Genes: G-9706 or G-9707

611. _FRUCTOKINASE_RXN
   Beta-D-fructose + ATP -> H+ + Beta-D-Fructose 6-phosphate + ADP  (cytosol)
   Genes: G-9681 or G-9695 or G-9704 or AT4G29130 or G-9868 or G-9932 or EG11288

612. _SORBDEG_PWY
   D-Sorbitol 6-phosphate + NAD+ <-> Beta-D-Fructose 6-phosphate + NADH + H+  (cytosol)
   Genes: G-134 or G-9972 or EG10971

613. _DTDPGLUCOSEPP_RXN
   DTTP + 1-O-phosphono-alpha-D-glucopyranose + H+ <-> DTDPglucose + Diphosphate  (cytosol)
   Genes: G-14788 or G-14824 or G-14872 or G-14873 or G-14891 or G-15268 or G-15349 or G-16079 or G-17639 or G-17851 or G-17882 or G-27219 or G-12396 or G-44102 or G-44655 or G-58749 or EG11454 or EG11978

614. _DTDPGLUCDEHYDRAT_RXN
   DTDPglucose -> H2O + DTDP-4-dehydro-6-deoxy-D-glucose  (cytosol)
   Genes: G-14772 or G-14822 or G-14871 or G-14874 or G-14890 or G-15269 or G-15350 or G-16080 or G-17640 or G-17852 or G-17881 or G-27220 or G-12397 or G-44101 or G-44656 or EG11453 or EG12412

615. _DTDPDEHYDRHAMEPIM_RXN
   DTDP-4-dehydro-6-deoxy-D-glucose -> DTDP-4-KETO-L-RHAMNOSE  (cytosol)
   Genes: G-15270 or G-16081 or G-27221 or G-44657 or AT1G63000 or EG11979

616. _DTDPDEHYRHAMREDUCT_RXN
   DTDP-4-KETO-L-RHAMNOSE + NADPH + H+ <-> Thymidine 5'-(trihydrogen diphosphate), P'-(6-deoxy-beta-L-mannopyranosyl) ester + NADP+  (cytosol)
   Genes: G-15271 or G-27222 or AT1G63000

617. _PHOSPHOGLUCMUT_RXN
   1-O-phosphono-alpha-D-glucopyranose <-> D-Glucose 6-phosphate  (cytosol)
   Genes: EG12144 or G185E-7330 or G-43921 or G-12038 or YKL127W or YMR105C or AT5G51820 or HS09924 or HS01335 or G-4642 or G-4541 or G-1241 or G-80688

618. _GLU6PDEHYDROG_RXN
   D-Glucose 6-phosphate + NADP+ -> 6-phospho-D-glucono-1,5-lactone + NADPH + H+  (cytosol)
   Genes: G-9944 or YNL241C or HS08467 or G-3206 or EG11221

619. _6PGLUCONOLACT_RXN
   6-phospho-D-glucono-1,5-lactone + H2O -> H+ + 6-Phospho-D-gluconate  (cytosol)
   Genes: AT5G24400 or HS05370 or HS00614 or G6397

620. _6PGLUCONDEHYDROG_RXN
   6-Phospho-D-gluconate + NAD+ -> D-Ribulose 5-phosphate + CO2 + NADH  (cytosol)

621. _RIBULP3EPIM_RXN
   D-Xylulose 5-phosphate <-> D-Ribulose 5-phosphate  (cytosol)
   Genes: G-394 or G-164 or G-7583 or M004

622. _DARAB5PISOM_RXN
   D-Ribulose 5-phosphate <-> D-Arabinose 5-phosphate  (cytosol)
   Genes: AT3G54690 or EG10973 or G7662

623. _RXN_16804
   D-Arabinose 5-phosphate <-> 5-O-phosphonato-D-arabinofuranose  (cytosol)

624. _DIOHBUTANONEPSYN_RXN
   D-Ribulose 5-phosphate -> H+ + Formate + 3,4-dihydroxy-2-butanone 4-phosphate  (cytosol)
   Genes: G-11172 or G-11178 or AT5G64300 or EG10465

625. _LUMAZINESYN_RXN
   4-(1-D-Ribitylamino)-5-aminouracil + 3,4-dihydroxy-2-butanone 4-phosphate -> 6,7-Dimethyl-8-(1-D-ribityl)lumazine + H+ + Phosphate + 2 H2O  (cytosol)
   Genes: YOL143C or G-11173 or G-11176 or AT2G44050 or EG11322

626. _RIBOFLAVIN_SYN_RXN
   2 6,7-Dimethyl-8-(1-D-ribityl)lumazine + H+ -> 4-(1-D-Ribitylamino)-5-aminouracil + Riboflavin  (cytosol)
   Genes: YBR256C or G-11171 or G-11175 or AT2G20690 or EG11406

627. _RIBOFLAVINKIN_RXN
   Riboflavin + ATP <-> FMN + ADP + H+  (cytosol)
   Genes: YDR236C or G-11174 or AT4G21470 or HS05938 or EG11079

628. _FADSYN_RXN
   FMN + ATP + H+ <-> FAD + Diphosphate  (cytosol)
   Genes: YDL045C or G-11174 or AT4G21470 or HS08520 or G-12754 or EG11079

629. _FMNREDUCT_RXN
   FMN + NADH + 2 H+ <-> Reduced FMN + NAD+  (cytosol)
   Genes: G-10077 or G-14969 or EG10334

630. _RXN_3341
   6-Phospho-D-gluconate + NAD+ -> D-Ribulose 5-phosphate + CO2 + NADH  (cytosol)
   Genes: G-3221 or G-9942

631. _PGLUCONDEHYDRAT_RXN
   6-Phospho-D-gluconate -> 2-Dehydro-3-deoxy-D-gluconate 6-phosphate + H2O  (cytosol)
   Genes: EG10257

632. _KDPGALDOL_RXN
   2-Dehydro-3-deoxy-D-gluconate 6-phosphate -> Glyceraldehyde 3-phosphate + Pyruvate  (cytosol)
   Genes: G-3765 or G-3788 or G-12014 or G-17632 or G-44178 or EG10256

633. _RXN_9952
   6-Phospho-D-gluconate + NADP+ -> D-Ribulose 5-phosphate + CO2 + NADPH  (cytosol)
   Genes: G-5301 or HS06949 or EG10411

634. _GLUCOSE_1_PHOSPHAT_RXN
   H2O + 1-O-phosphono-alpha-D-glucopyranose -> Phosphate + D-Glucose  (cytosol)
   Genes: EG10033 or EG11850

635. _GLUCOKIN_RXN
   D-Glucose + ATP -> D-Glucose 6-phosphate + ADP + H+  (cytosol)
   Genes: G-4481 or G-4581 or HS02935 or YCL040W or G-14845 or G-4621 or HS08136 or HS08399 or HS08548 or G-9868 or AT2G19860 or AT4G29130 or EG12957

636. _RXN_21092
   CPD0-1027 + Phosphate <-> Amylotriose + 1-O-phosphono-alpha-D-glucopyranose  (cytosol)
   Genes: EG10560

637. _GLUC1PADENYLTRANS_RXN
   H+ + 1-O-phosphono-alpha-D-glucopyranose + ATP -> ADPglucose + Diphosphate  (cytosol)
   Genes: G-1243 or G-1242 or G-1302 or G-1301 or GIO2-1211 or GIO2-230 or G185E-5383 or G-55148 or EG10379

638. _GLYCOGENSYN_RXN
   ADPglucose <-> 1,4-alpha-D-glucan + ADP  (cytosol)
   Genes: G-1321 or G-1322 or GIO2-1735 or AT5G24300 or EG10377

639. _GLYCOGEN_BRANCH_RXN
   1,4-alpha-D-glucan -> Glycogen  (cytosol)
   Genes: EG10378

640. _GLYCOPHOSPHORYL_RXN
   Glycogen + Phosphate -> CPD0-971 + 1-O-phosphono-alpha-D-glucopyranose  (cytosol)
   Genes: YPR160W or G-14902 or HS02178 or HS02099 or HS00949 or EG10380 Closed in the default model.

641. _RXN0_5146
   CPD0-971 + H2O -> Maltotetraose + CPD0-1027  (cytosol)
   Genes: EG10381

642. _RXN_9024
   CPD0-1027 + H2O -> D-Glucose  (cytosol)
   Genes: YIL099W

643. _RXN_9025
   CPD0-1027 + Phosphate -> 1-O-phosphono-alpha-D-glucopyranose  (cytosol)
   Genes: YPR160W or HS02178 or HS02099 or HS00949

644. _GALACTURIDYLYLTRANS_RXN
   UDPglucose + Alpha-D-Galactose 1-phosphate <-> HSCJRCZFDFQWRP-ABVWGUQPSA-L + 1-O-phosphono-alpha-D-glucopyranose  (cytosol)
   Genes: G-12067 or HS06274 or EG10366

645. _UDPGLUCEPIM_RXN
   HSCJRCZFDFQWRP-ABVWGUQPSA-L <-> UDPglucose  (cytosol)
   Genes: G-4662 or AT1G12780 or BSU38860 or HS04117 or G-43852 or G-43853 or G185E-7913 or EG10362

646. _GLUC1PURIDYLTRANS_RXN
   1-O-phosphono-alpha-D-glucopyranose + UTP + H+ <-> UDPglucose + Diphosphate  (cytosol)
   Genes: G-146 or AT3G03250 or BSU35670 or G-8664 or HS10006 or MGI:2183447 or AT5G52560 or YKL035W or G-12068 or AT2G35020 or G-43855 or G-44003 or G-44701 or EG11319

647. _UGD_RXN
   UDPglucose + 2 NAD+ + H2O <-> 2 NADH + 3 H+ + UDP-D-glucuronate  (cytosol)
   Genes: G-8608 or MGI:1306785 or G-17652 or G-44002 or BSU35580 or G7091

648. _UDP_GLUCURONATE_4_EPIMERASE_RXN
   UDP-D-glucuronate <-> UDPgalacturonate  (cytosol)
   Genes: AT2G45310 or G-17651

649. _RXN0_5182
   Maltotetraose + Phosphate -> Amylotriose + 1-O-phosphono-alpha-D-glucopyranose  (cytosol)
   Genes: EG10560

650. _RXN0_5183
   Amylotriose + H2O -> Maltose + D-Glucose  (cytosol)
   Genes: EG10565

651. _AMYLOMALT_RXN
   Amylotriose + Maltose -> Maltotetraose + D-Glucose  (cytosol)
   Genes: AT5G64860 or G-1591 or AT2G40840 or EG10561

652. _RXN_12193
   Maltose + Linear maltodextrin -> D-Glucose  (cytosol)
   Genes: G-12578

653. _RXN_19947
   CPD0-971 -> CPD0-1027  (cytosol)
   Genes: HS08717 or YPR184W

654. _32148_RXN
   Sucrose + H2O -> Beta-D-fructose + D-Glucose  (cytosol)
   Genes: G-43901 or AT4G09510 or HS01688

655. _PHOSPHOKETOLASE_RXN
   Phosphate + D-Xylulose 5-phosphate -> H2O + Glyceraldehyde 3-phosphate + Acetyl phosphate  (cytosol)
   Genes: G-9941 or G-9717 or G-9716

656. _XYLULOKIN_RXN
   D-Xylulose + ATP <-> H+ + D-Xylulose 5-phosphate + ADP  (cytosol)
   Genes: G-9444 or G-9446 or G-9448 or G-10036 or G-10081 or EG11075

657. _FORMALDEHYDE_DEHYDROGENASE_RXN
   Formaldehyde + NAD+ + H2O -> Formate + NADH + 2 H+  (cytosol)
   Genes: G-3161 or G18NG-12413

658. _RXN_2841
   Mma + 2 Oxidized-Amicyanins + H2O <-> Ammonia + Formaldehyde + 2 H+ + 2 Reduced amicyanin  (cytosol)
   Genes: G-2962 or G-2961 or G-2966 or G-2965 or G-2968 or G-2967 or G-2970 or G-2969

659. _RXN_16629
   Octadecenoyl-[acp] + Malonyl-[acyl-carrier protein] + H+ <-> 11Z-3-oxo-icos-11-enoyl-ACPs + Acyl carrier protein + CO2  (cytosol)
   Genes: G-44012

660. _RXN_16630
   11Z-3-oxo-icos-11-enoyl-ACPs + NADPH + H+ <-> 3R-11Z-3-hydroxy-icos-11-enoyl-ACPs + NADP+  (cytosol)
   Genes: G-44013

661. _RXN_16631
   3R-11Z-3-hydroxy-icos-11-enoyl-ACPs <-> 2E-11Z-icosa-2-11-dienoyl-ACPs + H2O  (cytosol)
   Genes: G-44009

662. _RXN_16632
   2E-11Z-icosa-2-11-dienoyl-ACPs + NADH + H+ <-> 11Z-icos-11-enoyl-ACPs + NAD+  (cytosol)
   Genes: G-44014

663. _RXN_16625
   7Z-hexadec-7-enoyl-ACPs + Malonyl-[acyl-carrier protein] + H+ <-> 9Z-3-oxo-octadec-9-enoyl-ACPs + Acyl carrier protein + CO2  (cytosol)
   Genes: G-44012

664. _RXN_16626
   9Z-3-oxo-octadec-9-enoyl-ACPs + NADPH + H+ <-> 3R-9Z-3-hydroxy-octadec-9-enoyl-ACPs + NADP+  (cytosol)
   Genes: G-44013

665. _RXN_16627
   3R-9Z-3-hydroxy-octadec-9-enoyl-ACPs <-> 2E-9Z-octadeca-2-9-dienoyl-ACPs + H2O  (cytosol)
   Genes: G-44009

666. _RXN_16628
   2E-9Z-octadeca-2-9-dienoyl-ACPs + NADH + H+ <-> Octadecenoyl-[acp] + NAD+  (cytosol)
   Genes: G-44014

667. _RXN_16621
   5Z-tetradec-5-enoyl-ACPs + Malonyl-[acyl-carrier protein] + H+ <-> 7Z-3-oxo-hexadec-7-enoyl-ACPs + Acyl carrier protein + CO2  (cytosol)
   Genes: G-44012

668. _RXN_16622
   7Z-3-oxo-hexadec-7-enoyl-ACPs + NADPH + H+ <-> 3R-7Z-3-hydroxy-hexadec-7-enoyl-ACPs + NADP+  (cytosol)
   Genes: G-44013

669. _RXN_16623
   3R-7Z-3-hydroxy-hexadec-7-enoyl-ACPs <-> 2E-7Z-hexadeca-2-7-dienoyl-ACPs + H2O  (cytosol)
   Genes: G-44009

670. _RXN_16624
   2E-7Z-hexadeca-2-7-dienoyl-ACPs + NADH + H+ <-> 7Z-hexadec-7-enoyl-ACPs + NAD+  (cytosol)
   Genes: G-44014

671. _RXN_16615
   3Z-dodec-3-enoyl-ACPs + Malonyl-[acyl-carrier protein] + H+ <-> 5Z-3-oxo-tetradec-5-enoyl-ACPs + Acyl carrier protein + CO2  (cytosol)
   Genes: G-44012

672. _RXN_16616
   5Z-3-oxo-tetradec-5-enoyl-ACPs + NADPH + H+ <-> 3R-5Z-3-hydroxy-tetradec-5-enoyl-ACPs + NADP+  (cytosol)
   Genes: G-44013

673. _RXN_16619
   3R-5Z-3-hydroxy-tetradec-5-enoyl-ACPs <-> 2E-5Z-tetradeca-2-5-dienoyl-ACPs + H2O  (cytosol)
   Genes: G-44009

674. _RXN_16620
   2E-5Z-tetradeca-2-5-dienoyl-ACPs + NADH + H+ <-> 5Z-tetradec-5-enoyl-ACPs + NAD+  (cytosol)
   Genes: G-44014

675. _RXN0_2141
   Cis-delta-3-decenoyl-ACPs + Malonyl-[acyl-carrier protein] + H+ <-> a (5Z)-3-oxo-dodec-5-enoyl-[acp] + Acyl carrier protein + CO2  (cytosol)
   Genes: G-44022 or HP0558 or EG10274

676. _RXN1G_4143
   a trans-keto-C61-meroacyl-[acp] + ATP + H2O <-> CPD1G-408 + Diphosphate + Acyl carrier protein  (cytosol)
   Genes: G185E-8097

677. _RXN1G_4142
   a cis-keto-C60-meroacyl-[acp] + ATP + H2O <-> CPD1G-360 + Diphosphate + Acyl carrier protein  (cytosol)
   Genes: G185E-8097

678. _RXN1G_4141
   a trans-methoxy-C60-meroacyl-[acp] + ATP + H2O <-> CPD1G-252 + Diphosphate + Acyl carrier protein  (cytosol)
   Genes: G185E-8097

679. _RXN1G_4140
   a cis-methoxy-C59-meroacyl-[acp] + ATP + H2O <-> CPD1G-204 + Diphosphate + Acyl carrier protein  (cytosol)
   Genes: G185E-8097

680. _RXN1G_582
   a cis,cis-delta19-37-C56:2-[acp] + Malonyl-[acyl-carrier protein] + H+ <-> a cis,cis-delta21,39-3-oxo-C58:2-[acp] + Acyl carrier protein + CO2  (cytosol)
   Genes: G185E-6462

681. _RXN1G_374
   a cis,cis-delta17,35-C54:2-[acp] + Malonyl-[acyl-carrier protein] + H+ <-> a cis,cis-delta19,37-3-oxo-C56:2-[acp] + Acyl carrier protein + CO2  (cytosol)
   Genes: G185E-6462

682. _RXN1G_1212
   a cis,cis-delta13,31-C50:2-[acp] + Malonyl-[acyl-carrier protein] + H+ <-> a cis,cis-delta15,33-3-oxo-C52:2-[acp] + Acyl carrier protein + CO2  (cytosol)
   Genes: G185E-6462

683. _RXN1G_1015
   a cis,cis-delta11,29-C48:2-[acp] + Malonyl-[acyl-carrier protein] + H+ <-> a cis,cis-delta13,31-3-oxo-C50:2-[acp] + Acyl carrier protein + CO2  (cytosol)
   Genes: G185E-6462

684. _RXN1G_818
   a cis,cis-delta9,27-C46:2-[acp] + Malonyl-[acyl-carrier protein] + H+ <-> a cis,cis-delta11,29-3-oxo-C48:2-[acp] + Acyl carrier protein + CO2  (cytosol)
   Genes: G185E-6462

685. _RXN1G_557
   a cis,cis-delta7,25-C44:2-[acp] + Malonyl-[acyl-carrier protein] + H+ <-> a cis,cis-delta9,27-3-oxo-C46:2-[acp] + Acyl carrier protein + CO2  (cytosol)
   Genes: G185E-6462

686. _RXN1G_334
   a cis,cis-delta5,23-C42:2-[acp] + Malonyl-[acyl-carrier protein] + H+ <-> a cis,cis-delta7,25-3-oxo-C44:2-[acp] + Acyl carrier protein + CO2  (cytosol)
   Genes: G185E-6462

687. _RXN1G_79
   a cis,cis-delta3,21-C40:2-[acp] + Malonyl-[acyl-carrier protein] + H+ <-> a cis,cis-delta5,23-3-oxo-C42:2-[acp] + Acyl carrier protein + CO2  (cytosol)
   Genes: G185E-6462

688. _RXN1G_883
   a cis,cis-delta17,29-C48:2-[acp] + Malonyl-[acyl-carrier protein] + H+ <-> a cis,cis-delta19,31-3-oxo-C50:2-[acp] + Acyl carrier protein + CO2  (cytosol)
   Genes: G185E-6462

689. _RXN1G_660
   a cis,cis-delta15,27-C46:2-[acp] + Malonyl-[acyl-carrier protein] + H+ <-> a cis,cis-delta17,29-3-oxo-C48:2-[acp] + Acyl carrier protein + CO2  (cytosol)
   Genes: G185E-6462

690. _RXN1G_424
   a cis,cis-delta13,25-C44:2-[acp] + Malonyl-[acyl-carrier protein] + H+ <-> a cis,cis-delta15,27-3-oxo-C46:2-[acp] + Acyl carrier protein + CO2  (cytosol)
   Genes: G185E-6462

691. _RXN1G_32
   a cis,cis-delta11,23-C42:2-[acp] + Malonyl-[acyl-carrier protein] + H+ <-> a cis,cis-delta13,25-3-oxo-C44:2-[acp] + Acyl carrier protein + CO2  (cytosol)
   Genes: G185E-6462

692. _RXN1G_580
   a cis,cis-delta9,21-C40:2-[acp] + Malonyl-[acyl-carrier protein] + H+ <-> a cis,cis-delta11,23-3-oxo-C42:2-[acp] + Acyl carrier protein + CO2  (cytosol)
   Genes: G185E-6462

693. _RXN1G_172
   a cis,cis-delta7,19-C38:2-[acp] + Malonyl-[acyl-carrier protein] + H+ <-> a cis,cis-delta9,21-3-oxo-C40:2-[acp] + Acyl carrier protein + CO2  (cytosol)
   Genes: G185E-6462

694. _RXN1G_89
   a cis,cis-delta5,17-C36:2-[acp] + Malonyl-[acyl-carrier protein] + H+ <-> a cis,cis-delta7,19-3-oxo-C38:2-[acp] + Acyl carrier protein + CO2  (cytosol)
   Genes: G185E-6462

695. _RXN1G_202
   a cis,cis-delta3,15-C34:2-[acp] + Malonyl-[acyl-carrier protein] + H+ <-> a cis,cis-delta5,17-3-oxo-C36:2-[acp] + Acyl carrier protein + CO2  (cytosol)
   Genes: G185E-6462

696. _RXN1G_132
   a cis-delta19-C38:1-[acp] + Malonyl-[acyl-carrier protein] + H+ <-> a cis-delta21-3-oxo-C40:1-[acp] + Acyl carrier protein + CO2  (cytosol)
   Genes: G185E-6461

697. _RXN1G_1003
   a cis-delta17-C36:1-[acp] + Malonyl-[acyl-carrier protein] + H+ <-> a cis-delta19-3-oxo-C38:1-[acp] + Acyl carrier protein + CO2  (cytosol)
   Genes: G185E-6461

698. _RXN1G_840
   a cis-delta15-C34:1-[acp] + Malonyl-[acyl-carrier protein] + H+ <-> a cis-delta17-3-oxo-C36:1-[acp] + Acyl carrier protein + CO2  (cytosol)
   Genes: G185E-6461

699. _RXN1G_324
   a cis-delta13-C32:1-[acp] + Malonyl-[acyl-carrier protein] + H+ <-> a cis-delta15-3-oxo-C34:1-[acp] + Acyl carrier protein + CO2  (cytosol)
   Genes: G185E-6461

700. _RXN1G_236
   a cis-delta11-C30:1-[acp] + Malonyl-[acyl-carrier protein] + H+ <-> a cis-delta13-3-oxo-C32:1-[acp] + Acyl carrier protein + CO2  (cytosol)
   Genes: G185E-6461

701. _RXN1G_138
   a cis-delta9-C28:1-[acp] + Malonyl-[acyl-carrier protein] + H+ <-> a cis-delta11-3-oxo-C30:1-[acp] + Acyl carrier protein + CO2  (cytosol)
   Genes: G185E-6461

702. _RXN1G_218
   a cis-delta7-C26:1-[acp] + Malonyl-[acyl-carrier protein] + H+ <-> a cis-delta9-3-oxo-C28:1-[acp] + Acyl carrier protein + CO2  (cytosol)
   Genes: G185E-6461

703. _RXN1G_306
   a cis-delta5-C24:1-[acp] + Malonyl-[acyl-carrier protein] + H+ <-> a cis-delta7-3-oxo-C26:1-[acp] + Acyl carrier protein + CO2  (cytosol)
   Genes: G185E-6461

704. _MALONYL_COA_ACP_TRANSACYL_RXN
   Malonyl-CoA + Acyl carrier protein <-> CoA + Malonyl-[acyl-carrier protein]  (cytosol)
   Genes: G-8321 or G185E-6458 or YOR221C or HS02028 or G-58735 or EG11317

705. _3_OXOACYL_ACP_SYNTH_RXN
   Saturated-Fatty-Acyl-ACPs + Malonyl-[acyl-carrier protein] + H+ -> 3-oxoacyl-[acyl-carrier-protein] + CO2 + Acyl carrier protein  (cytosol)
   Genes: AT5G46290 or EG10274 or EG12606 Closed in the default model.

706. _3_OXOACYL_ACP_REDUCT_RXN
   3-oxoacyl-[acyl-carrier-protein] + NADPH + H+ <-> (3R)-3-Hydroxyacyl-[acyl-carrier protein] + NADP+  (cytosol)
   Genes: AT1G24360 or G-12256 or YKL055C or EG11318

707. _3_HYDROXYDECANOYL_ACP_DEHYDR_RXN
   (3R)-3-Hydroxyacyl-[acyl-carrier protein] <-> trans-2,3-Dehydroacyl-[acyl-carrier protein] + H2O  (cytosol)
   Genes: G66-33210 or G3O-31118 or EG11284 or EG10273

708. _ENOYL_ACP_REDUCT_NADH_RXN
   trans-2,3-Dehydroacyl-[acyl-carrier protein] + NADH + H+ <-> Saturated-Fatty-Acyl-ACPs + NAD+  (cytosol)
   Genes: G-10792 or G-15302 or G-15301 or EG11528

709. _ENOYL_ACP_REDUCT_NADPH_RXN
   NADPH + trans-2,3-Dehydroacyl-[acyl-carrier protein] + H+ <-> Saturated-Fatty-Acyl-ACPs + NADP+  (cytosol)
   Genes: BSU08650 or G3O-29006 or EG11528

710. _RXN1G_94
   a cis,cis-delta15,33-C52:2-[acp] + Malonyl-[acyl-carrier protein] + H+ -> a cis,cis-delta17,35-3-oxo-C54:2-[acp] + Acyl carrier protein + CO2  (cytosol)
   Genes: G185E-6462

711. _RXN1G_184
   a cis,cis-delta17,35-3-oxo-C54:2-[acp] + NADPH + H+ <-> a cis,cis-delta 17,35-3-hydroxy-C54:2-[acyl-carrier-protein] + NADP+  (cytosol)
   Genes: G185E-5667

712. _RXN1G_220
   a cis,cis-delta 17,35-3-hydroxy-C54:2-[acyl-carrier-protein] <-> a trans-delta2-cis,cis-delta17,35-C54:3-[acp] + H2O  (cytosol)
   Genes: G185E-4779 or G185E-4778

713. _RXN1G_276
   a trans-delta2-cis,cis-delta17,35-C54:3-[acp] + NADH + H+ <-> a cis,cis-delta17,35-C54:2-[acp] + NAD+  (cytosol)
   Genes: G185E-5668

714. _RXN1G_364
   a cis-delta7-3-oxo-C26:1-[acp] + NADPH + H+ <-> a cis-delta7-3-hydroxyC26:1-[acp] + NADP+  (cytosol)
   Genes: G185E-5667

715. _RXN1G_420
   a cis-delta7-3-hydroxyC26:1-[acp] <-> a trans-delta2-cis-delta7-C26:2-[acp] + H2O  (cytosol)
   Genes: G185E-4778 or G185E-4777

716. _RXN1G_37
   a trans-delta2-cis-delta7-C26:2-[acp] + NADH + H+ <-> a cis-delta7-C26:1-[acp] + NAD+  (cytosol)
   Genes: G185E-5668

717. _RXN1G_240
   a cis-delta9-3-oxo-C28:1-[acp] + NADPH + H+ <-> a cis-delta9-3-hydroxyC28:1-[acp] + NADP+  (cytosol)
   Genes: G185E-5667

718. _RXN1G_266
   a cis-delta9-3-hydroxyC28:1-[acp] <-> a trans-delta2-cis-delta9-C28:2-[acp] + H2O  (cytosol)
   Genes: G185E-4778 or G185E-4777

719. _RXN1G_285
   a trans-delta2-cis-delta9-C28:2-[acp] + NADH + H+ <-> a cis-delta9-C28:1-[acp] + NAD+  (cytosol)
   Genes: G185E-5668

720. _RXN1G_163
   a cis-delta11-3-oxo-C30:1-[acp] + NADPH + H+ <-> a cis-delta11-3-hydroxyC30:1-[acp] + NADP+  (cytosol)
   Genes: G185E-5667

721. _RXN1G_188
   a cis-delta11-3-hydroxyC30:1-[acp] <-> a trans-delta2-cis-delta11-C30:2-[acp] + H2O  (cytosol)
   Genes: G185E-4778 or G185E-4777

722. _RXN1G_210
   a trans-delta2-cis-delta11-C30:2-[acp] + NADH + H+ <-> a cis-delta11-C30:1-[acp] + NAD+  (cytosol)
   Genes: G185E-5668

723. _RXN1G_260
   a cis-delta13-3-oxo-C32:1-[acp] + NADPH + H+ <-> a cis-delta13-3-hydroxyC32:1-[acp] + NADP+  (cytosol)
   Genes: G185E-5667

724. _RXN1G_279
   a cis-delta13-3-hydroxyC32:1-[acp] <-> a trans-delta2-cis-delta13-C32:2-[acp] + H2O  (cytosol)
   Genes: G185E-4778 or G185E-4777

725. _RXN1G_299
   a trans-delta2-cis-delta13-C32:2-[acp] + NADH + H+ <-> a cis-delta13-C32:1-[acp] + NAD+  (cytosol)
   Genes: G185E-5668

726. _RXN1G_358
   a cis-delta15-3-oxo-C34:1-[acp] + NADPH + H+ <-> a cis-delta15-3-hydroxyC34:1-[acp] + NADP+  (cytosol)
   Genes: G185E-5667

727. _RXN1G_377
   a cis-delta15-3-hydroxyC34:1-[acp] <-> a trans-delta2-cis-delta15-C34:2-[acp] + H2O  (cytosol)
   Genes: G185E-4778 or G185E-4777

728. _RXN1G_674
   a trans-delta2-cis-delta15-C34:2-[acp] <-> a cis,cis-delta3,15-C34:2-[acp]  (cytosol)
   Genes: G185E-5308 or G185E-5309

729. _RXN1G_396
   a trans-delta2-cis-delta15-C34:2-[acp] + NADH + H+ <-> a cis-delta15-C34:1-[acp] + NAD+  (cytosol)
   Genes: G185E-5668

730. _RXN1G_881
   a cis-delta17-3-oxo-C36:1-[acp] + NADPH + H+ <-> a cis-delta17-3-hydroxyC36:1-[acp] + NADP+  (cytosol)
   Genes: G185E-5667

731. _RXN1G_912
   a cis-delta17-3-hydroxyC36:1-[acp] <-> a trans-delta2-cis-delta17-C36:2-[acp] + H2O  (cytosol)
   Genes: G185E-4778 or G185E-4777